Nucleotide Metabolism in Escherichia coli (genome 562.13545)
Subsystem of BiGGr 562_13545, a genome-scale metabolic model of Escherichia coli (genome 562.13545). It holds 9 reactions and 9 genes.
The model file names no subsystems; reactions are grouped by the subsystem or pathway that their identifiers have in BiGG, VMH, KEGG or MetaCyc, so a group may be only a fragment of its pathway.

1. cytidine kinase (GTP) (CYTDK2_1)
   cytidine + GTP(4-) → cytidine 5'-monophosphate(2-) + GDP(3-) + hydron  (cytosol)
   Genes: NDEOHFAL_02160

2. deoxyuridine phosphorylase (DURIPP_1)
   2'-deoxyuridine + phosphate ⇌ 2-deoxy-alpha-D-ribose 1-phosphate(2-) + uracil  (cytosol)
   Genes: NDEOHFAL_04527 or NDEOHFAL_04529

3. purine-nucleoside phosphorylase (Deoxyadenosine) (PUNP2_1)
   2'-deoxyadenosine + phosphate ⇌ 2-deoxy-alpha-D-ribose 1-phosphate(2-) + adenine  (cytosol)
   Genes: NDEOHFAL_04529

4. uridine kinase (ATP:Uridine) (URIK1_1)
   ATP(4-) + uridine → ADP(3-) + hydron + uridine 5'-monophosphate(2-)  (cytosol)
   Genes: NDEOHFAL_02160

5. Nucleoside triphosphate pyrophosphorylase (gtp) (NTPP2_1)
   GTP(4-) + H2O → guanosine 5'-monophosphate(2-) + hydron + diphosphate(3-)  (cytosol)
   Genes: NDEOHFAL_00098 or NDEOHFAL_02889

6. ADPribose diphosphatase (ADPRDP_1)
   ADP-D-ribose(2-) + H2O → adenosine 5'-monophosphate(2-) + 2 hydron + D-ribofuranose 5-phosphate(2-)  (cytosol)
   Genes: NDEOHFAL_03507 or NDEOHFAL_03152

7. Nucleoside triphosphate pyrophosphorylase (itp) (NTPP9_1)
   H2O + ITP(4-) → hydron + IMP(2-) + diphosphate(3-)  (cytosol)
   Genes: NDEOHFAL_03087

8. Nucleoside triphosphate pyrophosphorylase (xtp) (NTPP11_1)
   H2O + XTP(4-) → hydron + diphosphate(3-) + 5'-xanthylate(2-)  (cytosol)
   Genes: NDEOHFAL_03087

9. pyridoxamine kinase (ATPX5P)
   ATP(4-) + pyridoxaminium(1+) → ADP(3-) + hydron + pyridoxamine 5'-phosphate(1-)  (cytosol)
   Genes: NDEOHFAL_02507

Genes: NDEOHFAL_02160, NDEOHFAL_04527, NDEOHFAL_04529, NDEOHFAL_00098, NDEOHFAL_02889, NDEOHFAL_03507, NDEOHFAL_03152, NDEOHFAL_03087, NDEOHFAL_02507